Biotin metabolism in Streptococcus suis SC84
Subsystem of 568813.3 (emmamglass/PATHGENN), a genome-scale metabolic model of Streptococcus suis SC84. It holds 3 reactions and 3 genes.
The model file names no subsystems; reactions are grouped by the subsystem or pathway that their identifiers have in BiGG, VMH, KEGG or MetaCyc, so a group may be only a fragment of its pathway.
Gene identifiers with a prefix, such as wci:WS105_0555, appear to be sequence matches in KEGG and can belong to other species.

1. Biotin:CoA ligase (AMP-forming), EC 6.2.1.11, 6.3.4.10, 6.3.4.11
   BIOT + ATP => Biotinyl-5-AMP + PPi  (cytosol)
   Genes: wci:WS105_0555 or ssu:SSU05_1625

2. Biotinyl-5'-AMP:apo-[carboxylase] ligase (AMP-forming), EC 6.3.4.10, 6.3.4.11, 6.3.4.15
   Apo-[carboxylase] + Biotinyl-5-AMP <=> AMP + 2 H+ + Holo-[carboxylase]  (cytosol)
   Genes: wci:WS105_0555 or ssu:SSU05_1625

3. S-Adenosyl-L-Methionine:Malonyl-Coa O-Methyltransferase, EC 2.1.1.197
   S-Adenosyl-L-methionine + Malonyl-CoA <=> Malonyl-CoA methyl ester + S-Adenosyl-homocysteine  (cytosol)
   Genes: vha:VIBHAR_01809